One subsystem of mit1002_rast_omegga.mdl.all_sequential_gf_bio1 (wosnat/alteromonas_curation_feb2025), a genome-scale metabolic model of an organism or community that the file does not name: 7 reactions and 10 genes.
The model file names no subsystems; reactions are grouped by the subsystem or pathway that their identifiers have in BiGG, VMH, KEGG or MetaCyc, so a group may be only a fragment of its pathway.

reaction | equation | compartment | EC | gene rule | PMID
2-phenylacetamide amidohydrolase | H2O + H+ + 2-Phenylacetamide <=> NH3 + PACT | cytosol | 3.5.1.4 | 3639_gene | -
acetaldehyde:NAD+ oxidoreductase (CoA-acetylating) | NAD + CoA + Acetaldehyde <=> NADH + Acetyl-CoA + H+ | cytosol | 1.2.1.10 | 1394_gene and 616_gene | -
L-Phenylalanine,tetrahydrobiopterin:oxygen oxidoreductase (4-hydroxylating) | O2 + L-Phenylalanine + Tetrahydrobiopterin => H2O + L-Tyrosine + Dihydrobiopterin | cytosol | 1.14.16.1 | 1115_gene | -
(S)-3-hydroxyacyl-CoA:NAD+ oxidoreductase | NAD + 4 H+ + (3S)-3-Hydroxyadipyl-CoA <=> NADH + 3-Oxoadipyl-CoA | cytosol | 1.1.1.35, 1.1.1.157 | 1248_gene and 1681_gene | -
4-hydroxy-2-oxopentanoate pyruvate-lyase (acetaldehyde-forming) | Pyruvate + Acetaldehyde <=> 4-Hydroxy-2-oxovalerate | cytosol | 4.1.3.39 | 2018_gene | -
2-oxopent-4-enoate hydratase | H2O + Oxopent-4-enoate => 4-Hydroxy-2-oxovalerate | cytosol | 4.2.1.80 | 3231_gene | -
L-Phenylalanine:2-oxoglutarate aminotransferase | 2-Oxoglutarate + L-Phenylalanine <=> L-Glutamate + Phenylpyruvate | cytosol | 2.6.1.57, 2.6.1.9, 2.6.1.58, 2.6.1.5, 2.6.1.1 | 2183_gene or 2548_gene | -

Genes: 3639_gene, 1394_gene, 616_gene, 1115_gene, 1248_gene, 1681_gene, 2018_gene, 3231_gene, 2183_gene, 2548_gene

Subsystem: Phenylalanine metabolism